Peptidoglycan biosynthesis - Cupriavidus sp. DF5525
KEGG pathway cupd00550
Organism: Cupriavidus sp. DF5525 (Prokaryotes > Bacteria > Betaproteobacteria > Cupriavidus)
Derived from the reference map by orthology, which does not show that the pathway is active here.
Only part of this genome's gene assignments is listed here.
Class: Metabolism > Glycan biosynthesis and metabolism

Reactions
* UDP-N-acetylmuramoyl-L-alanyl-gamma-D-glutamyl-L-lysine + D-Alanyl-D-alanine => UDPMurNAc(oyl-L-Ala-D-gamma-Glu-L-Lys-D-Ala-D-Ala). ATP + UDP-N-acetylmuramoyl-L-alanyl-gamma-D-glutamyl-L-lysine + D-Alanyl-D-alanine <=> ADP + Orthophosphate + UDPMurNAc(oyl-L-Ala-D-gamma-Glu-L-Lys-D-Ala-D-Ala) (R04573, EC 6.3.2.10). Catalysed by UDP-N-acetylmuramoyl-tripeptide--D-alanyl-D-alanine ligase: murF (ABNX08_018880).
* UDPMurNAc(oyl-L-Ala-D-gamma-Glu-L-Lys-D-Ala-D-Ala) + di-trans,poly-cis-Undecaprenyl phosphate => MurAc(oyl-L-Ala-D-gamma-Glu-L-Lys-D-Ala-D-Ala)-diphospho-undecaprenol. UDPMurNAc(oyl-L-Ala-D-gamma-Glu-L-Lys-D-Ala-D-Ala) + di-trans,poly-cis-Undecaprenyl phosphate <=> UMP + MurAc(oyl-L-Ala-D-gamma-Glu-L-Lys-D-Ala-D-Ala)-diphospho-undecaprenol (R05629, EC 2.7.8.13). Catalysed by phospho-N-acetylmuramoyl-pentapeptide-transferase: mraY (ABNX08_018875).
* UDP-N-acetylmuramoyl-L-alanyl-gamma-D-glutamyl-meso-2,6-diaminopimelate + D-Alanyl-D-alanine => UDP-N-acetylmuramoyl-L-alanyl-D-glutamyl-6-carboxy-L-lysyl-D-alanyl-D-alanine. ATP + UDP-N-acetylmuramoyl-L-alanyl-gamma-D-glutamyl-meso-2,6-diaminopimelate + D-Alanyl-D-alanine <=> ADP + Orthophosphate + UDP-N-acetylmuramoyl-L-alanyl-D-glutamyl-6-carboxy-L-lysyl-D-alanyl-D-alanine (R04617, EC 6.3.2.10). Catalysed by UDP-N-acetylmuramoyl-tripeptide--D-alanyl-D-alanine ligase: murF.
* UDP-N-acetylmuramoyl-L-alanyl-D-glutamyl-6-carboxy-L-lysyl-D-alanyl-D-alanine + di-trans,poly-cis-Undecaprenyl phosphate => Undecaprenyl-diphospho-N-acetylmuramoyl-L-alanyl-D-glutamyl-meso-2,6-diaminopimeloyl-D-alanyl-D-alanine. UDP-N-acetylmuramoyl-L-alanyl-D-glutamyl-6-carboxy-L-lysyl-D-alanyl-D-alanine + di-trans,poly-cis-Undecaprenyl phosphate <=> UMP + Undecaprenyl-diphospho-N-acetylmuramoyl-L-alanyl-D-glutamyl-meso-2,6-diaminopimeloyl-D-alanyl-D-alanine (R05630, EC 2.7.8.13). Catalysed by phospho-N-acetylmuramoyl-pentapeptide-transferase: mraY.

Other genes on the map
* mrdA (ABNX08_000345): penicillin-binding protein 2 [K05515; EC 3.4.16.4]
* rodA (ABNX08_000350): peptidoglycan glycosyltransferase [K05837; EC 2.4.99.28]
